One subsystem of AGORA2 Staphylococcus aureus subsp aureus C101, a genome-scale metabolic model of Staphylococcus aureus subsp aureus C101, version 2.01: 11 reactions and 11 genes.

- D-Erythrose 4-phosphate + Water + Phosphoenolpyruvate -> 2-Dehydro-3-deoxy-D-arabino-heptonate 7-phosphate + hydrogenphosphate in the cytosol. 3-deoxy-D-arabino-heptulosonate 7-phosphate synthetase (EC 4.1.2.15), encoded by unknown gene and SARG_RS13575 and unknown gene.
- 2-Dehydro-3-deoxy-D-arabino-heptonate 7-phosphate -> 3-Dehydroquinate + hydrogenphosphate in the cytosol. 3-dehydroquinate synthase (EC 4.2.3.4), encoded by SARG_RS11995.
- 3-Dehydroquinate -> 3-Dehydroshikimate + Water in the cytosol. 3-dehydroquinate dehydratase, irreversible (EC 4.2.1.10), encoded by SARG_RS08990.
- 3-Dehydroshikimate + proton + Nicotinamide adenine dinucleotide phosphate - reduced <-> Nicotinamide adenine dinucleotide phosphate + Shikimate in the cytosol. shikimate dehydrogenase (EC 1.1.1.25), encoded by SARG_RS12945.
- ATP + Shikimate -> ADP + proton + Shikimate 5-phosphate in the cytosol. shikimate kinase (EC 2.7.1.71), encoded by 585149.6.1708_1.peg.
- Phosphoenolpyruvate + Shikimate 5-phosphate <-> 5-O-(1-Carboxyvinyl)-3-phosphoshikimate + hydrogenphosphate in the cytosol. 3-phosphoshikimate 1-carboxyvinyltransferase (EC 2.5.1.19), encoded by 585149.6.1570_6.peg.
- 5-O-(1-Carboxyvinyl)-3-phosphoshikimate -> chorismate + hydrogenphosphate in the cytosol. chorismate synthase (EC 4.2.3.5), encoded by 585149.6.1572.peg.
- chorismate -> Prephenate in the cytosol. chorismate mutase (EC 5.4.99.5), encoded by 585149.6.1904_10.peg.
- L-Arogenate + Oxaloacetate <-> L-aspartate + Prephenate in the cytosol. L-arogenate:2-oxoglutarate aminotransferase (EC 2.6.1.57), encoded by 585149.6.2117_21.peg or 585149.6.860_17.peg.
- proton + Prephenate -> Carbon dioxide + Water + keto-phenylpyruvate in the cytosol. prephenate dehydratase (EC 4.2.1.51), encoded by 585149.6.2095_13.peg.
- 2-Oxoglutarate + L-phenylalanine <-> L-glutamate + keto-phenylpyruvate in the cytosol. Phenylalanine Transaminase (EC 2.6.1.1, 2.6.1.42, 2.6.1.5, 2.6.1.57, 2.6.1.58, 2.6.1.9), encoded by 585149.6.2117_21.peg or 585149.6.860_17.peg.

Genes: 585149.6.1904_10.peg, 585149.6.1572.peg, SARG_RS13575, SARG_RS11995, SARG_RS08990, 585149.6.2117_21.peg, 585149.6.860_17.peg, 585149.6.2095_13.peg, 585149.6.1570_6.peg, SARG_RS12945, 585149.6.1708_1.peg

Subsystem: Phenylalanine metabolism